Pathway: Biosynthesis of cofactors - Escherichia coli O145:H28 RM13514 (EHEC) (part 1 of 2)
KEGG pathway ecoo01240
Organism: Escherichia coli O145:H28 RM13514 (EHEC) (Prokaryotes > Bacteria > Enterobacteria > Escherichia)
The steps and any description are KEGG's general ones. This genome's genes are matched to them by orthology.
Class: Pathway map

## Heme biosynthesis, plants and bacteria, glutamate => heme (module M00121, complete in this genome)
1. L-Glutamate => L-Glutamyl-tRNA(Glu). tRNA(Glu) + L-Glutamate + ATP <=> L-Glutamyl-tRNA(Glu) + Diphosphate + AMP (R05578, EC 6.1.1.17). Catalysed by glutamyl-tRNA synthetase: gltX (ECRM13514_3225).
2. L-Glutamyl-tRNA(Glu) => (S)-4-Amino-5-oxopentanoate. L-Glutamyl-tRNA(Glu) + NADPH + H+ <=> (S)-4-Amino-5-oxopentanoate + tRNA(Glu) + NADP+ (R04109, EC 1.2.1.70). Catalysed by glutamyl-tRNA reductase: hemA (ECRM13514_1577).
3. (S)-4-Amino-5-oxopentanoate => 5-Aminolevulinate. 5-Aminolevulinate <=> (S)-4-Amino-5-oxopentanoate (R02272, EC 5.4.3.8). Catalysed by glutamate-1-semialdehyde 2,1-aminomutase: hemL (ECRM13514_0161).
4. 5-Aminolevulinate => Porphobilinogen. 2 5-Aminolevulinate <=> Porphobilinogen + 2 H2O (R00036, EC 4.2.1.24). Catalysed by porphobilinogen synthase: hemB (ECRM13514_0478).
5. Porphobilinogen => Hydroxymethylbilane. 4 Porphobilinogen + H2O <=> Hydroxymethylbilane + 4 Ammonia (R00084, EC 2.5.1.61). Catalysed by hydroxymethylbilane synthase: hemC (ECRM13514_4868).
6. Hydroxymethylbilane => Uroporphyrinogen III. Hydroxymethylbilane <=> Uroporphyrinogen III + H2O (R03165, EC 4.2.1.75). Catalysed by uroporphyrinogen-III synthase: hemD (ECRM13514_4867).
7. Uroporphyrinogen III => Coproporphyrinogen III. Uroporphyrinogen III <=> Coproporphyrinogen III + 4 CO2 (R03197, EC 4.1.1.37). Catalysed by uroporphyrinogen decarboxylase: hemE (ECRM13514_5118).
8. Coproporphyrinogen III => Protoporphyrinogen IX. Coproporphyrinogen III + Oxygen <=> Protoporphyrinogen IX + 2 CO2 + 2 H2O (R03220, EC 1.3.3.3). Catalysed by coproporphyrinogen III oxidase: hemF (ECRM13514_3261). Alternatively: Coproporphyrinogen III + 2 S-Adenosyl-L-methionine <=> Protoporphyrinogen IX + 2 CO2 + 2 L-Methionine + 2 5'-Deoxyadenosine (R06895, EC 1.3.98.3). Catalysed by oxygen-independent coproporphyrinogen III oxidase: hemN (ECRM13514_4939).
9. Protoporphyrinogen IX => Protoporphyrin. Protoporphyrinogen IX + 3 Quinone <=> Protoporphyrin + 3 Hydroquinone (R09489, EC 1.3.5.3). Catalysed by menaquinone-dependent protoporphyrinogen oxidase: hemG (ECRM13514_4921).
10. Protoporphyrin => Heme. Protoporphyrin + Fe2+ <=> Heme + 2 H+ (R00310, EC 4.98.1.1). Catalysed by protoporphyrin/coproporphyrin ferrochelatase: hemH (ECRM13514_0368).

## Pimeloyl-ACP biosynthesis, BioC-BioH pathway, malonyl-ACP => pimeloyl-ACP (module M00572, complete in this genome)
1. Malonyl-[acyl-carrier protein] => Malonyl-[acp] methyl ester. S-Adenosyl-L-methionine + Malonyl-[acyl-carrier protein] <=> S-Adenosyl-L-homocysteine + Malonyl-[acp] methyl ester (R09543, EC 2.1.1.197). Catalysed by malonyl-CoA O-methyltransferase: bioC (ECRM13514_0852).
2. Malonyl-[acp] methyl ester => 3-Ketoglutaryl-[acp] methyl ester. Malonyl-[acp] methyl ester + Malonyl-[acyl-carrier protein] <=> 3-Ketoglutaryl-[acp] methyl ester + CO2 + Acyl-carrier protein (R10115, EC 2.3.1.179, 2.3.1.41). Catalysed by 3-oxoacyl-[acyl-carrier-protein] synthase I: fabB (ECRM13514_3082), ECRM13514_4444; 3-oxoacyl-[acyl-carrier-protein] synthase II: fabF (ECRM13514_1387), fabB_2 (ECRM13514_4447).
3. 3-Ketoglutaryl-[acp] methyl ester => 3-Hydroxyglutaryl-[acp] methyl ester. 3-Ketoglutaryl-[acp] methyl ester + NADPH + H+ <=> 3-Hydroxyglutaryl-[acp] methyl ester + NADP+ (R10116, EC 1.1.1.100). Catalysed by 3-oxoacyl-[acyl-carrier protein] reductase: fabG (ECRM13514_1385), fabG_2 (ECRM13514_4446).
4. 3-Hydroxyglutaryl-[acp] methyl ester => Enoylglutaryl-[acp] methyl ester. 3-Hydroxyglutaryl-[acp] methyl ester <=> Enoylglutaryl-[acp] methyl ester + H2O (R10117, EC 4.2.1.59). Catalysed by 3-hydroxyacyl-[acyl-carrier-protein] dehydratase: fabZ (ECRM13514_0188).
5. Enoylglutaryl-[acp] methyl ester => Glutaryl-[acp] methyl ester. Enoylglutaryl-[acp] methyl ester + NADPH + H+ <=> Glutaryl-[acp] methyl ester + NADP+ (R10118, EC 1.3.1.10). Catalysed by enoyl-[acyl-carrier protein] reductase I: fabI (ECRM13514_1708).
6. Glutaryl-[acp] methyl ester => 3-Ketopimeloyl-[acp] methyl ester. Glutaryl-[acp] methyl ester + Malonyl-[acyl-carrier protein] <=> 3-Ketopimeloyl-[acp] methyl ester + CO2 + Acyl-carrier protein (R10119, EC 2.3.1.179, 2.3.1.41). Catalysed by 3-oxoacyl-[acyl-carrier-protein] synthase I: fabB, ECRM13514_4444; 3-oxoacyl-[acyl-carrier-protein] synthase II: fabF, fabB_2.
7. 3-Ketopimeloyl-[acp] methyl ester => 3-Hydroxypimeloyl-[acp] methyl ester. 3-Ketopimeloyl-[acp] methyl ester + NADPH + H+ <=> 3-Hydroxypimeloyl-[acp] methyl ester + NADP+ (R10120, EC 1.1.1.100). Catalysed by 3-oxoacyl-[acyl-carrier protein] reductase: fabG, fabG_2.
8. 3-Hydroxypimeloyl-[acp] methyl ester => Enoylpimeloyl-[acp] methyl ester. 3-Hydroxypimeloyl-[acp] methyl ester <=> Enoylpimeloyl-[acp] methyl ester + H2O (R10121, EC 4.2.1.59). Catalysed by 3-hydroxyacyl-[acyl-carrier-protein] dehydratase: fabZ.
9. Enoylpimeloyl-[acp] methyl ester => Pimeloyl-[acyl-carrier protein] methyl ester. Enoylpimeloyl-[acp] methyl ester + NADPH + H+ <=> Pimeloyl-[acyl-carrier protein] methyl ester + NADP+ (R10122, EC 1.3.1.10). Catalysed by enoyl-[acyl-carrier protein] reductase I: fabI.
10. Pimeloyl-[acyl-carrier protein] methyl ester => Pimeloyl-[acyl-carrier protein]. Pimeloyl-[acyl-carrier protein] methyl ester + H2O <=> Pimeloyl-[acyl-carrier protein] + Methanol (R09725, EC 3.1.1.85). Catalysed by pimeloyl-[acyl-carrier protein] methyl ester esterase: bioH (ECRM13514_4360).

## Riboflavin biosynthesis, plants and bacteria, GTP => riboflavin/FMN/FAD (module M00125, complete in this genome)
1. GTP => 2,5-Diamino-6-(5-phospho-D-ribosylamino)pyrimidin-4(3H)-one. GTP + 4 H2O <=> Formate + 2,5-Diamino-6-(5-phospho-D-ribosylamino)pyrimidin-4(3H)-one + 2 Orthophosphate (R00425, EC 3.5.4.25). Catalysed by GTP cyclohydrolase II: ribA (ECRM13514_1696).
2. 2,5-Diamino-6-(5-phospho-D-ribosylamino)pyrimidin-4(3H)-one => 5-Amino-6-(5'-phosphoribosylamino)uracil. 2,5-Diamino-6-(5-phospho-D-ribosylamino)pyrimidin-4(3H)-one + H2O <=> 5-Amino-6-(5'-phosphoribosylamino)uracil + Ammonia (R03459, EC 3.5.4.26). Catalysed by diaminohydroxyphosphoribosylaminopyrimidine deaminase / 5-amino-6-(5-phosphoribosylamino)uracil reductase: ribD (ECRM13514_0431).
3. 5-Amino-6-(5'-phosphoribosylamino)uracil => 5-Amino-6-(5'-phospho-D-ribitylamino)uracil. 5-Amino-6-(5'-phospho-D-ribitylamino)uracil + NADP+ <=> 5-Amino-6-(5'-phosphoribosylamino)uracil + NADPH + H+ (R03458, EC 1.1.1.193). Catalysed by diaminohydroxyphosphoribosylaminopyrimidine deaminase / 5-amino-6-(5-phosphoribosylamino)uracil reductase: ribD.
4. 5-Amino-6-(5'-phospho-D-ribitylamino)uracil => 5-Amino-6-(1-D-ribitylamino)uracil. 5-Amino-6-(5'-phospho-D-ribitylamino)uracil + H2O <=> 5-Amino-6-(1-D-ribitylamino)uracil + Orthophosphate (R07280, EC 3.1.3.104). Catalysed by FMN hydrolase / 5-amino-6-(5-phospho-D-ribitylamino)uracil phosphatase: ybjI (ECRM13514_0921); FMN hydrolase / 5-amino-6-(5-phospho-D-ribitylamino)uracil phosphatase: yigB (ECRM13514_4877).
5. New starting compound: D-Ribulose 5-phosphate => L-3,4-Dihydroxybutan-2-one 4-phosphate. D-Ribulose 5-phosphate <=> L-3,4-Dihydroxybutan-2-one 4-phosphate + Formate (R07281, EC 4.1.99.12). Catalysed by 3,4-dihydroxy 2-butanone 4-phosphate synthase: ribB (ECRM13514_3942).
6. 5-Amino-6-(1-D-ribitylamino)uracil + L-3,4-Dihydroxybutan-2-one 4-phosphate => 6,7-Dimethyl-8-(D-ribityl)lumazine. 5-Amino-6-(1-D-ribitylamino)uracil + L-3,4-Dihydroxybutan-2-one 4-phosphate <=> 6,7-Dimethyl-8-(D-ribityl)lumazine + 2 H2O + Orthophosphate (R04457, EC 2.5.1.78). Catalysed by 6,7-dimethyl-8-ribityllumazine synthase: ribH (ECRM13514_0430).
7. 6,7-Dimethyl-8-(D-ribityl)lumazine => Riboflavin. 2 6,7-Dimethyl-8-(D-ribityl)lumazine <=> Riboflavin + 5-Amino-6-(1-D-ribitylamino)uracil (R00066, EC 2.5.1.9). Catalysed by riboflavin synthase: ribE (ECRM13514_2157).
8. Riboflavin => FMN. ATP + Riboflavin <=> ADP + FMN (R00549, EC 2.7.1.26). Catalysed by riboflavin kinase / FMN adenylyltransferase: ribF (ECRM13514_0024).
9. FMN => FAD. ATP + FMN <=> Diphosphate + FAD (R00161, EC 2.7.7.2). Catalysed by riboflavin kinase / FMN adenylyltransferase: ribF.

## Menaquinone biosynthesis, chorismate (+ polyprenyl-PP) => menaquinol (module M00116, complete in this genome)
1. Chorismate <=> Isochorismate (R01717, EC 5.4.4.2). Catalysed by menaquinone-specific isochorismate synthase: menF (ECRM13514_3022).
2. Isochorismate => 2-Succinyl-5-enolpyruvyl-6-hydroxy-3-cyclohexene-1-carboxylate. Isochorismate + 2-Oxoglutarate <=> 2-Succinyl-5-enolpyruvyl-6-hydroxy-3-cyclohexene-1-carboxylate + CO2 (R08165, EC 2.2.1.9). Catalysed by 2-succinyl-5-enolpyruvyl-6-hydroxy-3-cyclohexene-1-carboxylate synthase: menD (ECRM13514_3021).
3. 2-Succinyl-5-enolpyruvyl-6-hydroxy-3-cyclohexene-1-carboxylate => (1R,6R)-6-Hydroxy-2-succinylcyclohexa-2,4-diene-1-carboxylate. 2-Succinyl-5-enolpyruvyl-6-hydroxy-3-cyclohexene-1-carboxylate <=> (1R,6R)-6-Hydroxy-2-succinylcyclohexa-2,4-diene-1-carboxylate + Pyruvate (R08166, EC 4.2.99.20). Catalysed by 2-succinyl-6-hydroxy-2,4-cyclohexadiene-1-carboxylate synthase: yfbB (ECRM13514_3020).
4. (1R,6R)-6-Hydroxy-2-succinylcyclohexa-2,4-diene-1-carboxylate => 2-Succinylbenzoate. 2-Succinylbenzoate + H2O <=> (1R,6R)-6-Hydroxy-2-succinylcyclohexa-2,4-diene-1-carboxylate (R04031, EC 4.2.1.113). Catalysed by o-succinylbenzoate synthase: menC (ECRM13514_3018).
5. 2-Succinylbenzoate => 2-Succinylbenzoyl-CoA. ATP + 2-Succinylbenzoate + CoA <=> AMP + Diphosphate + 2-Succinylbenzoyl-CoA (R04030, EC 6.2.1.26). Catalysed by o-succinylbenzoate---CoA ligase: menE (ECRM13514_3017).
6. 2-Succinylbenzoyl-CoA => 1,4-Dihydroxy-2-naphthoyl-CoA. 2-Succinylbenzoyl-CoA <=> 1,4-Dihydroxy-2-naphthoyl-CoA + H2O (R07263, EC 4.1.3.36). Catalysed by naphthoate synthase: menB (ECRM13514_3019).
7. 1,4-Dihydroxy-2-naphthoyl-CoA => 1,4-Dihydroxy-2-naphthoate. 1,4-Dihydroxy-2-naphthoyl-CoA + H2O <=> 1,4-Dihydroxy-2-naphthoate + CoA (R07262, EC 3.1.2.28). Catalysed by 1,4-dihydroxy-2-naphthoyl-CoA hydrolase: ECRM13514_2181.
8. 1,4-Dihydroxy-2-naphthoate + all-trans-Polyprenyl diphosphate => Demethylmenaquinol. all-trans-Polyprenyl diphosphate + 1,4-Dihydroxy-2-naphthoate <=> Demethylmenaquinol + Diphosphate + CO2 (R10757, EC 2.5.1.74). Catalysed by 1,4-dihydroxy-2-naphthoate polyprenyltransferase: menA (ECRM13514_5046).
9. Demethylmenaquinol => Menaquinol. Demethylmenaquinol + S-Adenosyl-L-methionine <=> Menaquinol + S-Adenosyl-L-homocysteine (R09736, EC 2.1.1.163). Catalysed by demethylmenaquinone methyltransferase / 2-methoxy-6-polyprenyl-1,4-benzoquinol methylase: ubiE (ECRM13514_4906).

## Ubiquinone biosynthesis, prokaryotes, chorismate (+ polyprenyl-PP) => ubiquinol (module M00117, complete in this genome)
1. Chorismate <=> 4-Hydroxybenzoate. 4-Hydroxybenzoate + Pyruvate <=> Chorismate (R01302, EC 4.1.3.40). Catalysed by chorismate lyase: ubiC (ECRM13514_5174).
2. 4-Hydroxybenzoate + all-trans-Polyprenyl diphosphate => 4-Hydroxy-3-polyprenylbenzoate. all-trans-Polyprenyl diphosphate + 4-Hydroxybenzoate <=> 4-Hydroxy-3-polyprenylbenzoate + Diphosphate (R05000, EC 2.5.1.39). Catalysed by 4-hydroxybenzoate polyprenyltransferase: ubiA (ECRM13514_5175).
3. 4-Hydroxy-3-polyprenylbenzoate => 2-Polyprenylphenol. 2-Polyprenylphenol + CO2 <=> 4-Hydroxy-3-polyprenylbenzoate (R04985, EC 4.1.1.98). Catalysed by 4-hydroxy-3-polyprenylbenzoate decarboxylase: yigC (ECRM13514_4914); flavin prenyltransferase: ubiX (ECRM13514_3068), ECRM13514_3590.
4. 2-Polyprenylphenol => 2-Polyprenyl-6-hydroxyphenol. 2-Polyprenylphenol + NADPH + H+ + Oxygen <=> 2-Polyprenyl-6-hydroxyphenol + NADP+ + H2O (R08768, EC 1.14.13.240). Catalysed by 2-polyprenylphenol 6-hydroxylase: visC (ECRM13514_3765).
5. 2-Polyprenyl-6-hydroxyphenol => 2-Polyprenyl-6-methoxyphenol. 2-Polyprenyl-6-hydroxyphenol + S-Adenosyl-L-methionine <=> 2-Polyprenyl-6-methoxyphenol + S-Adenosyl-L-homocysteine (R08769, EC 2.1.1.222). Catalysed by 2-polyprenyl-6-hydroxyphenyl methylase / 3-demethylubiquinone-9 3-methyltransferase: ubiG (ECRM13514_2986).
6. 2-Polyprenyl-6-methoxyphenol => 2-Methoxy-6-all-trans-polyprenyl-1,4-benzoquinol. 2-Polyprenyl-6-methoxyphenol + Oxygen <=> 2-Methoxy-6-all-trans-polyprenyl-1,4-benzoquinol + H2O (R12658, EC 1.14.13.-). Catalysed by 2-octaprenyl-6-methoxyphenol hydroxylase: ubiH (ECRM13514_3766).
7. 2-Methoxy-6-all-trans-polyprenyl-1,4-benzoquinol => 5-Methoxy-2-methyl-3-(all-trans-polyprenyl)benzene-1,4-diol. S-Adenosyl-L-methionine + 2-Methoxy-6-all-trans-polyprenyl-1,4-benzoquinol <=> S-Adenosyl-L-homocysteine + 5-Methoxy-2-methyl-3-(all-trans-polyprenyl)benzene-1,4-diol (R09737, EC 2.1.1.201). Catalysed by demethylmenaquinone methyltransferase / 2-methoxy-6-polyprenyl-1,4-benzoquinol methylase: ubiE.
8. 5-Methoxy-2-methyl-3-(all-trans-polyprenyl)benzene-1,4-diol => 3-Demethylubiquinol. 5-Methoxy-2-methyl-3-(all-trans-polyprenyl)benzene-1,4-diol + Reduced acceptor + Oxygen <=> 3-Demethylubiquinol + Acceptor + H2O (R12067, EC 1.14.99.60). Catalysed by 3-demethoxyubiquinol 3-hydroxylase: ubiF (ECRM13514_0687).
9. 3-Demethylubiquinol => Ubiquinol. S-Adenosyl-L-methionine + 3-Demethylubiquinol <=> S-Adenosyl-L-homocysteine + Ubiquinol (R12657, EC 2.1.1.64). Catalysed by 2-polyprenyl-6-hydroxyphenyl methylase / 3-demethylubiquinone-9 3-methyltransferase: ubiG.

## Thiamine biosynthesis, prokaryotes, AIR (+ DXP/tyrosine) => TMP/TPP (module M00127, complete in this genome)
1. Sulfur-carrier protein => Adenylyl-[sulfur-carrier protein]. Sulfur-carrier protein + ATP <=> Adenylyl-[sulfur-carrier protein] + Diphosphate (R07459, EC 2.7.7.73). Catalysed by sulfur carrier protein ThiS adenylyltransferase: thiF (ECRM13514_5113).
2. Adenylyl-[sulfur-carrier protein] => Thiocarboxy-[sulfur-carrier protein]. [Enzyme]-S-sulfanylcysteine + Adenylyl-[sulfur-carrier protein] + Reduced acceptor <=> AMP + Thiocarboxy-[sulfur-carrier protein] + [Enzyme]-cysteine + Acceptor (R07461, EC 2.8.1.4). Catalysed by tRNA uracil 4-sulfurtransferase: yajK (ECRM13514_0421).
3. New starting compound: L-Tyrosine => Iminoglycine. L-Tyrosine + S-Adenosyl-L-methionine + Reduced acceptor <=> Iminoglycine + 4-Cresol + 5'-Deoxyadenosine + L-Methionine + Acceptor (R10246, EC 4.1.99.19). Catalysed by 2-iminoacetate synthase: thiH (ECRM13514_5110).
4. 1-Deoxy-D-xylulose 5-phosphate + Iminoglycine + Thiocarboxy-[sulfur-carrier protein] => 2-[(2R,5Z)-2-Carboxy-4-methylthiazol-5(2H)-ylidene]ethyl phosphate. 1-Deoxy-D-xylulose 5-phosphate + Iminoglycine + Thiocarboxy-[sulfur-carrier protein] <=> 2-[(2R,5Z)-2-Carboxy-4-methylthiazol-5(2H)-ylidene]ethyl phosphate + Sulfur-carrier protein + 2 H2O (R10247, EC 2.8.1.10). Catalysed by thiazole synthase: thiG (ECRM13514_5111).
5. 2-[(2R,5Z)-2-Carboxy-4-methylthiazol-5(2H)-ylidene]ethyl phosphate => 2-(2-Carboxy-4-methylthiazol-5-yl)ethyl phosphate. Reaction R09977. No gene is listed for this step.
6. New starting compound: Aminoimidazole ribotide => 4-Amino-2-methyl-5-(phosphooxymethyl)pyrimidine. Aminoimidazole ribotide + S-Adenosyl-L-methionine <=> 4-Amino-2-methyl-5-(phosphooxymethyl)pyrimidine + 5'-Deoxyadenosine + L-Methionine + Formate + CO (R03472, EC 4.1.99.17). Catalysed by phosphomethylpyrimidine synthase: thiC (ECRM13514_5115).
7. 4-Amino-2-methyl-5-(phosphooxymethyl)pyrimidine => 4-Amino-5-hydroxymethyl-2-methylpyrimidine diphosphate. ATP + 4-Amino-2-methyl-5-(phosphooxymethyl)pyrimidine <=> ADP + 4-Amino-5-hydroxymethyl-2-methylpyrimidine diphosphate (R04509, EC 2.7.4.7). Catalysed by hydroxymethylpyrimidine/phosphomethylpyrimidine kinase: thiD (ECRM13514_2818).
8. 4-Amino-5-hydroxymethyl-2-methylpyrimidine diphosphate + 2-(2-Carboxy-4-methylthiazol-5-yl)ethyl phosphate => Thiamin monophosphate. 4-Amino-5-hydroxymethyl-2-methylpyrimidine diphosphate + 2-(2-Carboxy-4-methylthiazol-5-yl)ethyl phosphate <=> Thiamin monophosphate + Diphosphate + CO2 (R10712, EC 2.5.1.3). Catalysed by thiamine-phosphate pyrophosphorylase: thiE (ECRM13514_5114).
9. Thiamin monophosphate => Thiamin diphosphate. ATP + Thiamin monophosphate <=> ADP + Thiamin diphosphate (R00617, EC 2.7.4.16). Catalysed by thiamine-monophosphate kinase: thiL (ECRM13514_0428).

## Siroheme biosynthesis, glutamyl-tRNA => siroheme (module M00846, complete in this genome)
1. L-Glutamyl-tRNA(Glu) => (S)-4-Amino-5-oxopentanoate. Reaction R04109 (hemA), as in step 2 of module M00121.
2. (S)-4-Amino-5-oxopentanoate => 5-Aminolevulinate. Reaction R02272 (hemL), as in step 3 of module M00121.
3. 5-Aminolevulinate => Porphobilinogen. Reaction R00036 (hemB), as in step 4 of module M00121.
4. Porphobilinogen => Hydroxymethylbilane. Reaction R00084 (hemC), as in step 5 of module M00121.
5. Hydroxymethylbilane => Uroporphyrinogen III. Reaction R03165 (hemD), as in step 6 of module M00121.
6. Uroporphyrinogen III => Precorrin 2. 2 S-Adenosyl-L-methionine + Uroporphyrinogen III <=> 2 S-Adenosyl-L-homocysteine + Precorrin 2 (R03194, EC 2.1.1.107). Catalysed by uroporphyrin-III C-methyltransferase / precorrin-2 dehydrogenase / sirohydrochlorin ferrochelatase: cysG (ECRM13514_4318); uroporphyrin-III C-methyltransferase: hemX (ECRM13514_4866).
7. Precorrin 2 => Sirohydrochlorin. Precorrin 2 + NAD+ <=> Sirohydrochlorin + NADH + H+ (R03947, EC 1.3.1.76). Catalysed by uroporphyrin-III C-methyltransferase / precorrin-2 dehydrogenase / sirohydrochlorin ferrochelatase: cysG.
8. Sirohydrochlorin => Siroheme. Siroheme + 2 H+ <=> Fe2+ + Sirohydrochlorin (R02864, EC 4.99.1.4). Catalysed by uroporphyrin-III C-methyltransferase / precorrin-2 dehydrogenase / sirohydrochlorin ferrochelatase: cysG.

## Ubiquinone biosynthesis, O2-independent, prokaryotes, chorismate (+ polyprenyl-PP) => ubiquinol (module M00989, complete in this genome)
1. Chorismate <=> 4-Hydroxybenzoate. Reaction R01302 (ubiC), as in step 1 of module M00117.
2. 4-Hydroxybenzoate + all-trans-Polyprenyl diphosphate => 4-Hydroxy-3-polyprenylbenzoate. Reaction R05000 (ubiA), as in step 2 of module M00117.
3. 4-Hydroxy-3-polyprenylbenzoate => 2-Polyprenylphenol. Reaction R04985 (yigC, ubiX, ECRM13514_3590), as in step 3 of module M00117.
4. 2-Polyprenylphenol => 2-Polyprenyl-6-hydroxyphenol. 2-Polyprenylphenol + Prephenate + Acceptor <=> 2-Polyprenyl-6-hydroxyphenol + Phenylpyruvate + CO2 + Reduced acceptor (R13439, EC 1.97.1.15). Catalysed by 2-(all-trans-polyprenyl)phenol 6-hydroxylase (prephenate) UbiU: yhbU (ECRM13514_4117); 2-(all-trans-polyprenyl)phenol 6-hydroxylase (prephenate) UbiV: yhbV (ECRM13514_4118).
5. 2-Polyprenyl-6-hydroxyphenol => 2-Polyprenyl-6-methoxyphenol. Reaction R08769 (ubiG), as in step 5 of module M00117.
6. 2-Polyprenyl-6-methoxyphenol => 2-Methoxy-6-all-trans-polyprenyl-1,4-benzoquinol. 2-Polyprenyl-6-methoxyphenol + Prephenate + Acceptor <=> 2-Methoxy-6-all-trans-polyprenyl-1,4-benzoquinol + Phenylpyruvate + CO2 + Reduced acceptor (R13440, EC 1.97.1.15). Catalysed by 2-(all-trans-polyprenyl)phenol 6-hydroxylase (prephenate) UbiU: yhbU; 2-(all-trans-polyprenyl)phenol 6-hydroxylase (prephenate) UbiV: yhbV.
7. 2-Methoxy-6-all-trans-polyprenyl-1,4-benzoquinol => 5-Methoxy-2-methyl-3-(all-trans-polyprenyl)benzene-1,4-diol. Reaction R09737 (ubiE), as in step 7 of module M00117.
8. 5-Methoxy-2-methyl-3-(all-trans-polyprenyl)benzene-1,4-diol => 3-Demethylubiquinol. 5-Methoxy-2-methyl-3-(all-trans-polyprenyl)benzene-1,4-diol + Prephenate + Acceptor <=> 3-Demethylubiquinol + Phenylpyruvate + CO2 + Reduced acceptor (R13441, EC 1.97.1.15). Catalysed by 2-(all-trans-polyprenyl)phenol 6-hydroxylase (prephenate) UbiU: yhbU; 2-(all-trans-polyprenyl)phenol 6-hydroxylase (prephenate) UbiV: yhbV.
9. 3-Demethylubiquinol => Ubiquinol. Reaction R12657 (ubiG), as in step 9 of module M00117.

## Pyridoxal phosphate biosynthesis, erythrose-4P => pyridoxal-P (module M00124, complete in this genome)
1. D-Erythrose 4-phosphate <=> 4-Phospho-D-erythronate. D-Erythrose 4-phosphate + NAD+ + H2O <=> 4-Phospho-D-erythronate + NADH + H+ (R01825, EC 1.2.1.72). Catalysed by D-erythrose 4-phosphate dehydrogenase: ECRM13514_3805.
2. 4-Phospho-D-erythronate <=> 2-Oxo-3-hydroxy-4-phosphobutanoate. 4-Phospho-D-erythronate + NAD+ <=> 2-Oxo-3-hydroxy-4-phosphobutanoate + NADH + H+ (R04210, EC 1.1.1.290). Catalysed by erythronate-4-phosphate dehydrogenase: pdxB (ECRM13514_3079).
3. 2-Oxo-3-hydroxy-4-phosphobutanoate <=> O-Phospho-4-hydroxy-L-threonine. O-Phospho-4-hydroxy-L-threonine + 2-Oxoglutarate <=> 2-Oxo-3-hydroxy-4-phosphobutanoate + L-Glutamate (R05085, EC 2.6.1.52). Catalysed by phosphoserine aminotransferase: serC (ECRM13514_1012).
4. O-Phospho-4-hydroxy-L-threonine => 2-Amino-3-oxo-4-phosphonooxybutyrate. O-Phospho-4-hydroxy-L-threonine + NAD+ <=> 2-Amino-3-oxo-4-phosphonooxybutyrate + NADH + H+ (R05681, EC 1.1.1.262). Catalysed by 4-hydroxythreonine-4-phosphate dehydrogenase: pdxA (ECRM13514_0055).
5. 2-Amino-3-oxo-4-phosphonooxybutyrate => 3-Amino-2-oxopropyl phosphate. 2-Amino-3-oxo-4-phosphonooxybutyrate <=> 3-Amino-2-oxopropyl phosphate + CO2 (R07406, EC 1.1.1.262). Catalysed by 4-hydroxythreonine-4-phosphate dehydrogenase: pdxA.
6. 3-Amino-2-oxopropyl phosphate => Pyridoxine phosphate. 3-Amino-2-oxopropyl phosphate + 1-Deoxy-D-xylulose 5-phosphate <=> Pyridoxine phosphate + Orthophosphate + 2 H2O (R05838, EC 2.6.99.2). Catalysed by pyridoxine 5-phosphate synthase: pdxJ (ECRM13514_3391).
7. Pyridoxine phosphate => Pyridoxal phosphate. Pyridoxine phosphate + Oxygen <=> Hydrogen peroxide + Pyridoxal phosphate (R00278, EC 1.4.3.5). Catalysed by pyridoxamine 5'-phosphate oxidase: pdxH (ECRM13514_2131).

## De novo pyrimidine biosynthesis, glutamine (+ PRPP) => UMP (module M00051, complete in this genome)
1. L-Glutamine => Carbamoyl phosphate. 2 ATP + L-Glutamine + HCO3- + H2O <=> 2 ADP + Orthophosphate + L-Glutamate + Carbamoyl phosphate (R00575, EC 6.3.5.5). Catalysed by carbamoyl-phosphate synthase large subunit: carB (ECRM13514_0033); carbamoyl-phosphate synthase small subunit: carA (ECRM13514_0032).
2. Carbamoyl phosphate => N-Carbamoyl-L-aspartate. Carbamoyl phosphate + L-Aspartate <=> Orthophosphate + N-Carbamoyl-L-aspartate (R01397, EC 2.1.3.2). Catalysed by aspartate carbamoyltransferase catalytic subunit: pyrB (ECRM13514_5510); aspartate carbamoyltransferase regulatory subunit: pyrI (ECRM13514_5509).
3. N-Carbamoyl-L-aspartate => (S)-Dihydroorotate. (S)-Dihydroorotate + H2O <=> N-Carbamoyl-L-aspartate (R01993, EC 3.5.2.3). Catalysed by dihydroorotase: pyrC (ECRM13514_1352).
4. (S)-Dihydroorotate => Orotate. (S)-Dihydroorotate + Quinone <=> Orotate + Hydroquinone (R01868, EC 1.3.5.2). Catalysed by dihydroorotate dehydrogenase: pyrD (ECRM13514_1052).
5. Orotate + 5-Phospho-alpha-D-ribose 1-diphosphate => Orotidine 5'-phosphate. Orotidine 5'-phosphate + Diphosphate <=> Orotate + 5-Phospho-alpha-D-ribose 1-diphosphate (R01870, EC 2.4.2.10). Catalysed by orotate phosphoribosyltransferase: pyrE (ECRM13514_4631).
6. Orotidine 5'-phosphate => UMP. Orotidine 5'-phosphate <=> UMP + CO2 (R00965, EC 4.1.1.23). Catalysed by orotidine-5'-phosphate decarboxylase: pyrF (ECRM13514_1700).

## Pyrimidine ribonucleotide biosynthesis, UMP => UDP/UTP,CDP/CTP (module M00052, complete in this genome)
1. UMP <=> UDP. ATP + UMP <=> ADP + UDP (R00158, EC 2.7.4.22). Catalysed by uridylate kinase: pyrH (ECRM13514_0178).
2. UDP <=> UTP. ATP + UDP <=> ADP + UTP (R00156, EC 2.7.4.6). Catalysed by nucleoside-diphosphate kinase: ndk (ECRM13514_3348).
